Sulfur cycle - Collimonas fungivorans
KEGG pathway cfu01320
Organism: Collimonas fungivorans (Prokaryotes > Bacteria > Betaproteobacteria > Collimonas)
Genes are placed on KEGG's reference pathway by orthology. The organism may not use every step.
Class: Pathway map

[Reactions]
Sulfate => Adenylyl sulfate. ATP + Sulfate <=> Diphosphate + Adenylyl sulfate (R00529, EC 2.7.7.4). Catalysed by sulfate adenylyltransferase subunit 1: cysD2 (CFU_3511); sulfate adenylyltransferase subunit 2: cysD (CFU_3510).
3'-Phosphoadenylyl sulfate => Sulfite. Thioredoxin + 3'-Phosphoadenylyl sulfate <=> Thioredoxin disulfide + Sulfite + Adenosine 3',5'-bisphosphate (R02021, EC 1.8.4.8). Catalysed by phosphoadenosine phosphosulfate reductase: cysH (CFU_3509).
Sulfite => Hydrogen sulfide. Hydrogen sulfide + 3 NADP+ + 3 H2O <=> Sulfite + 3 NADPH + 3 H+ (R00858, EC 1.8.1.2). Catalysed by sulfite reductase (NADPH) hemoprotein beta-component: cysI (CFU_3507).
